A KEGG organism pathway
Organism: Escherichia coli K-12 BW2952 (Prokaryotes > Bacteria > Enterobacteria > Escherichia)
Genes are placed on KEGG's reference pathway by orthology. The organism may not use every step.

[Reaction sequence 1]
1) L-Aspartate => 4-Phospho-L-aspartate. ATP + L-Aspartate <=> ADP + 4-Phospho-L-aspartate (R00480, EC 2.7.2.4). Catalysed by aspartate kinase: lysC (BWG_3680); bifunctional aspartokinase / homoserine dehydrogenase 1: thrA (BWG_0002); bifunctional aspartokinase / homoserine dehydrogenase 2: metL (BWG_3609).
2) 4-Phospho-L-aspartate => L-Aspartate 4-semialdehyde. L-Aspartate 4-semialdehyde + Orthophosphate + NADP+ <=> 4-Phospho-L-aspartate + NADPH + H+ (R02291, EC 1.2.1.11). Catalysed by aspartate-semialdehyde dehydrogenase: asd (BWG_3125).
3) L-Aspartate 4-semialdehyde => (2S,4S)-4-Hydroxy-2,3,4,5-tetrahydrodipicolinate. L-Aspartate 4-semialdehyde + Pyruvate <=> (2S,4S)-4-Hydroxy-2,3,4,5-tetrahydrodipicolinate + H2O (R10147, EC 4.3.3.7). Catalysed by 4-hydroxy-tetrahydrodipicolinate synthase: dapA (BWG_2242).
4) (2S,4S)-4-Hydroxy-2,3,4,5-tetrahydrodipicolinate => 2,3,4,5-Tetrahydrodipicolinate. 2,3,4,5-Tetrahydrodipicolinate + NAD+ + H2O <=> (2S,4S)-4-Hydroxy-2,3,4,5-tetrahydrodipicolinate + NADH + H+ (R04198, EC 1.17.1.8). Catalysed by 4-hydroxy-tetrahydrodipicolinate reductase: dapB (BWG_0029). Alternatively: 2,3,4,5-Tetrahydrodipicolinate + NADP+ + H2O <=> (2S,4S)-4-Hydroxy-2,3,4,5-tetrahydrodipicolinate + NADPH + H+ (R04199, EC 1.17.1.8). Catalysed by 4-hydroxy-tetrahydrodipicolinate reductase: dapB.
5) 2,3,4,5-Tetrahydrodipicolinate => N-Succinyl-2-L-amino-6-oxoheptanedioate. Succinyl-CoA + 2,3,4,5-Tetrahydrodipicolinate + H2O <=> CoA + N-Succinyl-2-L-amino-6-oxoheptanedioate (R04365, EC 2.3.1.117). Catalysed by 2,3,4,5-tetrahydropyridine-2,6-dicarboxylate N-succinyltransferase: dapD (BWG_0158).
6) N-Succinyl-2-L-amino-6-oxoheptanedioate <=> N-Succinyl-LL-2,6-diaminoheptanedioate. N-Succinyl-LL-2,6-diaminoheptanedioate + 2-Oxoglutarate <=> N-Succinyl-2-L-amino-6-oxoheptanedioate + L-Glutamate (R04475, EC 2.6.1.17). Catalysed by acetylornithine/N-succinyldiaminopimelate aminotransferase: argD (BWG_3051).
7) N-Succinyl-LL-2,6-diaminoheptanedioate => LL-2,6-Diaminoheptanedioate. N-Succinyl-LL-2,6-diaminoheptanedioate + H2O <=> Succinate + LL-2,6-Diaminoheptanedioate (R02734, EC 3.5.1.18). Catalysed by succinyl-diaminopimelate desuccinylase: dapE (BWG_2235).
8) LL-2,6-Diaminoheptanedioate <=> meso-2,6-Diaminoheptanedioate (R02735, EC 5.1.1.7). Catalysed by diaminopimelate epimerase: dapF (BWG_3488).
9) meso-2,6-Diaminoheptanedioate => L-Lysine. meso-2,6-Diaminoheptanedioate <=> L-Lysine + CO2 (R00451, EC 4.1.1.20). Catalysed by diaminopimelate decarboxylase: lysA (BWG_2574).

[Further reactions]
  meso-2,6-Diaminoheptanedioate => UDP-N-acetylmuramoyl-L-alanyl-gamma-D-glutamyl-meso-2,6-diaminopimelate. ATP + UDP-N-acetylmuramoyl-L-alanyl-D-glutamate + meso-2,6-Diaminoheptanedioate <=> ADP + Orthophosphate + UDP-N-acetylmuramoyl-L-alanyl-gamma-D-glutamyl-meso-2,6-diaminopimelate (R02788, EC 6.3.2.13). Catalysed by UDP-N-acetylmuramoyl-L-alanyl-D-glutamate--2,6-diaminopimelate ligase: murE (BWG_0080).
  UDP-N-acetylmuramoyl-L-alanyl-gamma-D-glutamyl-meso-2,6-diaminopimelate => UDP-N-acetylmuramoyl-L-alanyl-D-glutamyl-6-carboxy-L-lysyl-D-alanyl-D-alanine. ATP + UDP-N-acetylmuramoyl-L-alanyl-gamma-D-glutamyl-meso-2,6-diaminopimelate + D-Alanyl-D-alanine <=> ADP + Orthophosphate + UDP-N-acetylmuramoyl-L-alanyl-D-glutamyl-6-carboxy-L-lysyl-D-alanyl-D-alanine (R04617, EC 6.3.2.10). Catalysed by UDP-N-acetylmuramoyl-tripeptide--D-alanyl-D-alanine ligase: murF (BWG_0081).
  L-Homoserine <=> L-Aspartate 4-semialdehyde. L-Homoserine + NAD+ <=> L-Aspartate 4-semialdehyde + NADH + H+ (R01773, EC 1.1.1.3). Catalysed by bifunctional aspartokinase / homoserine dehydrogenase 1: thrA; bifunctional aspartokinase / homoserine dehydrogenase 2: metL.
  L-Homoserine <=> L-Aspartate 4-semialdehyde. L-Homoserine + NADP+ <=> L-Aspartate 4-semialdehyde + NADPH + H+ (R01775, EC 1.1.1.3). Catalysed by bifunctional aspartokinase / homoserine dehydrogenase 1: thrA; bifunctional aspartokinase / homoserine dehydrogenase 2: metL.

Name of this pathway: Lysine biosynthesis - Escherichia coli K-12 BW2952
KEGG pathway ebw00300
Class: Metabolism > Amino acid metabolism

[Modules complete in this genome]
  Lysine biosynthesis, succinyl-DAP pathway, aspartate => lysine (M00016)
